One subsystem of AGORA 1.03 Campylobacter hominis ATCC BAA-381, a genome-scale metabolic model of Campylobacter hominis ATCC BAA-381: 8 reactions and 7 genes.

reaction | equation | compartment | EC | gene rule | PMID
Ferrochelatase, Cytosol | Fe2+ + Protoporphyrin => 2 H+ + Protoheme | cytosol | - | 6666666.58932.peg.983 | -
glutamate-1-semialdehyde aminotransferase | L-Glutamate 1-semialdehyde <=> 5-Amino-4-oxopentanoate | cytosol | 5.4.3.8 | 6666666.58932.peg.1028 | -
Porphobilinogen Synthase | 2 5-Amino-4-oxopentanoate => 2 H2O + H+ + Porphobilinogen | cytosol | 4.2.1.24 | 6666666.58932.peg.1662 | -
Hydroxymethylbilane Synthase | H2O + 4 Porphobilinogen => Hydroxymethylbilane + 4 Ammonium | cytosol | 2.5.1.61, 4.3.1.8 | 6666666.58932.peg.895 | -
Uroporphyrinogen-Iii Synthase | Hydroxymethylbilane => H2O + Uroporphyrinogen III | cytosol | 4.2.1.75 | 6666666.58932.peg.1464 | -
Uroporphyrinogen Decarboxylase (Uroporphyrinogen Iii) | 4 H+ + Uroporphyrinogen III => 4 CO2 + Coproporphyrinogen III | cytosol | 4.1.1.37 | 6666666.58932.peg.1261 | -
Coproporphyrinogen Oxidase (O2 Required) | Coproporphyrinogen III + 2 H+ + O2 => 2 CO2 + 2 H2O + Protoporphyrinogen IX | cytosol | 1.3.3.3 | 6666666.58932.peg.992 | -
uroporphyrinogen decarboxylase (uroporphyrinogen I) | UroporphyrinogenI + 4 H+ => 4 CO2 + Coproporphyrinogen I | cytosol | - | 6666666.58932.peg.1261 | -

Genes: 6666666.58932.peg.992, 6666666.58932.peg.983, 6666666.58932.peg.1028, 6666666.58932.peg.895, 6666666.58932.peg.1662, 6666666.58932.peg.1464, 6666666.58932.peg.1261

Subsystem: Heme synthesis